Pathway: Cationic antimicrobial peptide (CAMP) resistance - Salmonella enterica subsp. enterica serovar Cubana
KEGG pathway seec01503
Organism: Salmonella enterica subsp. enterica serovar Cubana (Prokaryotes > Bacteria > Enterobacteria > Salmonella)
The steps and any description are KEGG's general ones. This genome's genes are matched to them by orthology.
Class: Human Diseases > Drug resistance: antimicrobial

Interactions and regulation (reference wiring, genes placed by orthology)
Key: -> activation, -| inhibition, => induced expression, =| repressed expression, --- binding, -+- dissociation, ..> indirect effect, -/- lost interaction, ... state change.
C18G peptide -> CFSAN002050_12540 [phoQ]
CFSAN002050_12540 [phoQ] -> CFSAN002050_12545 [phoP]
CFSAN002050_12545 [phoP] => pagP; CFSAN002050_18410 [arnB]; CFSAN002050_18415 [arnC]; CFSAN002050_18420 [arnA]; CFSAN002050_18425 [arnD]; arnT; CFSAN002050_18435 [arnE]; CFSAN002050_18440 [arnF]; CFSAN002050_18445 [pmrD]
CFSAN002050_18445 [pmrD] -> CFSAN002050_04710 [basR]
CFSAN002050_04710 [basR] => CFSAN002050_18410 [arnB]; CFSAN002050_18415 [arnC]; CFSAN002050_18420 [arnA]; CFSAN002050_18425 [arnD]; arnT; CFSAN002050_18435 [arnE]; CFSAN002050_18440 [arnF]; CFSAN002050_00980 [eptA]/CFSAN002050_04715 [eptA]
CFSAN002050_04705 [basS] -> CFSAN002050_04710 [basR]
C18G peptide -| CFSAN002050_18905 [pgtE]
CFSAN002050_14920 [sapA] --- CFSAN002050_14925 [sapB]
CFSAN002050_14935 [sapD] --- CFSAN002050_14925 [sapB]
CFSAN002050_14940 [sapF] --- CFSAN002050_14930 [sapC]
CFSAN002050_07745 [cutF] -> cpxA
cpxA -> CFSAN002050_03185 [cpxR]
CFSAN002050_03185 [cpxR] => amiC/CFSAN002050_05200 [amiABC]/CFSAN002050_19200 [amiABC]; CFSAN002050_12465 [ldtA_B_C_E]; CFSAN002050_07580 [degP]; CFSAN002050_02865 [dsbA]; CFSAN002050_24325 [PPIA]; CFSAN002050_14000 [marA]
CFSAN002050_14000 [marA] => CFSAN002050_08985 [acrA]; CFSAN002050_08980 [acrB]; tolC
CFSAN002050_08985 [acrA] --- CFSAN002050_08980 [acrB]
the complex of CFSAN002050_08985 [acrA] + CFSAN002050_08980 [acrB] --- tolC
CFSAN002050_07680 [lpxA] -> KDO2-lipid A

Genes
CFSAN002050_12540: sensor protein PhoQ [K07637; EC 2.7.13.3]
CFSAN002050_12545: PhoP family transcriptional regulator [K07660]
CFSAN002050_25145: phosphoethanolamine transferase [K12975; EC 2.7.8.42]
pagP (CFSAN002050_09750): phospholipid:lipid A palmitoyltransferase [K12973; EC 2.3.1.251]
CFSAN002050_18410: UDP-4-amino-4-deoxy-L-arabinose-oxoglutarate aminotransferase [K07806; EC 2.6.1.87]
CFSAN002050_18415: UDP phosphate 4-deoxy-4-formamido-L-arabinose transferase [K10012; EC 2.4.2.53]
CFSAN002050_18420: bifunctional UDP-glucuronic acid decarboxylase/UDP-4-amino-4-deoxy-L-arabinose formyltransferase [K10011; EC 2.1.2.13, 1.1.1.305]
CFSAN002050_18425: 4-deoxy-4-formamido-L-arabinose-phospho-UDP deformylase [K13014; EC 3.5.1.-]
arnT (CFSAN002050_18430): 4-amino-4-deoxy-L-arabinose transferase [K07264; EC 2.4.2.43]
CFSAN002050_18435: hypothetical protein [K12962]
CFSAN002050_18440: 4-amino-4-deoxy-L-arabinose-phospho-UDP flippase subunit F [K12963]
CFSAN002050_18445: hypothetical protein [K19238]
CFSAN002050_04705: sensor protein BasS/PmrB [K07643; EC 2.7.13.3]
CFSAN002050_04710: transcriptional regulator [K07771]
CFSAN002050_00980: metal dependent hydrolase [K03760; EC 2.7.8.43]
CFSAN002050_04715: metal dependent hydrolase [K03760; EC 2.7.8.43]
CFSAN002050_14920: peptide ABC transporter permease [K19226]
CFSAN002050_14925: peptide ABC transporter permease [K19227]
CFSAN002050_14930: peptide ABC transporter permease [K19228]
CFSAN002050_14935: peptide ABC transporter ATP-binding protein [K19229]
CFSAN002050_14940: peptide ABC transporter ATP-binding protein [K19230]
CFSAN002050_18905: outer membrane protease [K08477; EC 3.4.21.-]
CFSAN002050_07745: lipoprotein involved with copper homeostasis and adhesion [K06079]
cpxA (CFSAN002050_03180): histidine kinase [K07640; EC 2.7.13.3]
CFSAN002050_03185: transcriptional regulator [K07662]
amiC (CFSAN002050_21310): N-acetylmuramoyl-L-alanine amidase [K01448; EC 3.5.1.28]
CFSAN002050_05200: N-acetylmuramoyl-L-alanine amidase [K01448; EC 3.5.1.28]
CFSAN002050_19200: N-acetylmuramoyl-L-alanine amidase [K01448; EC 3.5.1.28]
CFSAN002050_12465: peptigoglycan-binding protein LysM [K19236]
CFSAN002050_07580: serine endoprotease [K04771; EC 3.4.21.107]
CFSAN002050_02865: thiol-disulfide isomerase [K03673; EC 1.8.4.15]
CFSAN002050_24325: peptidyl-prolyl cis-trans isomerase [K03767; EC 5.2.1.8]
CFSAN002050_14000: transcriptional regulator [K13632]
CFSAN002050_08985: multidrug transporter [K03585]
CFSAN002050_08980: multidrug transporter [K18138]
tolC (CFSAN002050_22905): outer membrane channel protein [K12340]
CFSAN002050_07680: UDP-N-acetylglucosamine acyltransferase [K00677; EC 2.3.1.129]
